# Cardiolipin Biosynthesis CL(16:0/18:0/16:0/16:1(9Z)) (SMP0027101, PW027978)

Organism: Homo sapiens
Category: Metabolic

## Summary
Cardiolipin (CL) is an important component of the inner mitochondrial membrane where it constitutes about 20% of the total lipid composition. It is essential for the optimal function of numerous enzymes that are involved in mitochondrial energy metabolism. (Wikipedia) Cardiolipin biosynthesis occurs mainly in the mitochondria, but there also exists an alternative synthesis route for CDP-diacylglycerol that takes place in the endoplasmic reticulum. This second route may supplement this pathway. All membrane-localized enzymes are coloured dark green in the image. First, dihydroxyacetone phosphate (or glycerone phosphate) from glycolysis is used by the cytosolic enzyme glycerol-3-phosphate dehydrogenase [NAD(+)] to synthesize sn-glycerol 3-phosphate. Second, the mitochondrial outer membrane enzyme glycerol-3-phosphate acyltransferase esterifies an acyl-group to the sn-1 position of sn-glycerol 3-phosphate to form 1-acyl-sn-glycerol 3-phosphate (lysophosphatidic acid or LPA). Third, the enzyme 1-acyl-sn-glycerol-3-phosphate acyltransferase converts LPA into phosphatidic acid (PA or 1,2-diacyl-sn-glycerol 3-phosphate) by esterifying an acyl-group to the sn-2 position of the glycerol backbone. PA is then transferred to the inner mitochondrial membrane to continue cardiolipin synthesis. Fourth, magnesium-dependent phosphatidate cytidylyltransferase catalyzes the conversion of PA into CDP-diacylglycerol. Fifth, CDP-diacylglycerol--glycerol-3-phosphate 3-phosphatidyltransferase synthesizes phosphatidylglycerophosphate (PGP). Sixth, phosphatidylglycerophosphatase and protein-tyrosine phosphatase dephosphorylates PGP to form phosphatidylglycerol (PG). Last, cardiolipin synthase catalyzes the synthesis of cardiolipin by transferring a phosphatidyl group from a second CDP-diacylglycerol to PG. It requires a divalent metal cation cofactor.

## Steps
1. NADH + Dihydroxyacetone phosphate + Hydrogen Ion => NAD + Glycerol 3-phosphate; enzyme: Glycerol-3-phosphate dehydrogenase [NAD(+)], cytoplasmic (GPD1)
2. Palmityl-CoA + Glycerol 3-phosphate => Coenzyme A + LPA(16:0/0:0); enzyme: Glycerol-3-phosphate acyltransferase 1, mitochondrial (GPAM)
3. Stearoyl-CoA + LPA(16:0/0:0) => Coenzyme A + PA(16:0/18:0); enzyme: 1-acyl-sn-glycerol-3-phosphate acyltransferase epsilon (AGPAT5)
4. Cytidine triphosphate + PA(16:0/18:0) => CDP-DG(16:0/18:0) + Pyrophosphate; enzyme: Phosphatidate cytidylyltransferase 2 (CDS2); EC 2.7.7.41
5. CDP-DG(16:0/18:0) + Glycerol 3-phosphate => Cytidine monophosphate + PGP(16:0/18:0); enzyme: CDP-diacylglycerol--glycerol-3-phosphate 3-phosphatidyltransferase, mitochondrial (PGS1); EC 2.7.8.5
6. Water + PGP(16:0/18:0) => PG(16:0/18:0) + Phosphate; enzyme: Phosphatidylglycerophosphatase and protein-tyrosine phosphatase 1 (PTPMT1)
7. CDP-DG(16:0/16:1(9Z)) + PG(16:0/18:0) => Cytidine monophosphate + CL(16:0/18:0/16:0/16:1(9Z)); enzyme: Cardiolipin synthase (CRLS1)

## Linked pathways
Glycolysis via Dihydroxyacetone phosphate

## Proteins
Phosphatidate cytidylyltransferase 2 (CDS2, O95674); Cardiolipin synthase (CRLS1, Q9UJA2); CDP-diacylglycerol--glycerol-3-phosphate 3-phosphatidyltransferase, mitochondrial (PGS1, Q32NB8); Glycerol-3-phosphate acyltransferase 1, mitochondrial (GPAM, Q9HCL2); Glycerol-3-phosphate dehydrogenase [NAD(+)], cytoplasmic (GPD1, P21695); Phosphatidylglycerophosphatase and protein-tyrosine phosphatase 1 (PTPMT1, Q8WUK0); 1-acyl-sn-glycerol-3-phosphate acyltransferase epsilon (AGPAT5, Q9NUQ2)

## Metabolites
CDP-DG(16:0/16:1(9Z)); CDP-DG(16:0/18:0); CL(16:0/18:0/16:0/16:1(9Z)); Coenzyme A; Cytidine monophosphate; Cytidine triphosphate; Dihydroxyacetone phosphate; Glycerol 3-phosphate; Hydrogen Ion; LPA(16:0/0:0); NAD; NADH; PA(16:0/18:0); PG(16:0/18:0); PGP(16:0/18:0); Palmityl-CoA; Phosphate; Pyrophosphate; Stearoyl-CoA; Water

## References
PMID 16678169, PMID 21173190, PMID 22409430, PMID 18238778, PMID 16460752, PMID 24549054, PMID 7772607, PMID 14702039, PMID 17974005